One subsystem of KBase model GCF_000018145.1, a genome-scale metabolic model of Dinoroseobacter shibae DFL 12 = DSM 16493: 9 reactions and 10 genes.
The model file names no subsystems; reactions are grouped by the subsystem or pathway that their identifiers have in BiGG, VMH, KEGG or MetaCyc, so a group may be only a fragment of its pathway.

reaction | equation | compartment | EC | gene rule | PMID
(S)-2-Aceto-2-hydroxybutanoate:NADP+ oxidoreductase (isomerizing) | 2-Aceto-2-hydroxybutanoate ⇌ (R)-3-Hydroxy-3-methyl-2-oxopentanoate | cytosol | 1.1.1.86, 5.4.99.3 | DSHI_RS12200 | -
(R)-2,3-Dihydroxy-3-methylpentanoate:NADP+ oxidoreductase (isomerizing) | NADP + 2,3-Dihydroxy-3-methylvalerate ⇌ NADPH + H+ + (R)-3-Hydroxy-3-methyl-2-oxopentanoate | cytosol | 1.1.1.86 | DSHI_RS12200 | -
L-Valine:pyruvate aminotransferase | Pyruvate + L-Valine ⇌ L-Alanine + 3-Methyl-2-oxobutanoate | cytosol | 2.6.1.66 | DSHI_RS05965 | -
acetyl-CoA:3-methyl-2-oxobutanoate C-acetyltransferase (thioester-hydrolysing, carboxymethyl-forming) | H2O + Acetyl-CoA + 3-Methyl-2-oxobutanoate → CoA + H+ + 2-Isopropylmalate | cytosol | 2.3.3.13, 4.1.3.12 | DSHI_RS03030 | -
2-Isopropylmalate hydro-lyase | 2-Isopropylmalate ⇌ H2O + 2-Isopropylmaleate | cytosol | 4.2.1.33 | (DSHI_RS00405 and DSHI_RS03560) or (DSHI_RS03555 and DSHI_RS00415) or (DSHI_RS03555 and DSHI_RS00415 and DSHI_RS00405 and DSHI_RS03560) | -
3-Isopropylmalate hydro-lyase | 3-Isopropylmalate ⇌ H2O + 2-Isopropylmaleate | cytosol | 4.2.1.33 | (DSHI_RS00405 and DSHI_RS03560) or (DSHI_RS03555 and DSHI_RS00415) or (DSHI_RS03560 and DSHI_RS00405 and DSHI_RS03555 and DSHI_RS00415) | -
3-Isopropylmalate:NAD+ oxidoreductase | NAD + 3-Isopropylmalate ⇌ NADH + H+ + 2-isopropyl-3-oxosuccinate | cytosol | 1.1.1.85 | DSHI_RS00395 and DSHI_RS17185 | -
(R)-2,3-Dihydroxy-3-methylpentanoate hydro-lyase | 2,3-Dihydroxy-3-methylvalerate → H2O + 3MOP | cytosol | 4.2.1.9 | DSHI_RS00640 | -
(R)-2,3-Dihydroxy-3-methylbutanoate:NADP+ oxidoreductase (isomerizing) | NADP + 2,3-Dihydroxy-isovalerate ⇌ NADPH + H+ + 2-Oxo-3-hydroxyisovalerate | cytosol | 1.1.1.86 | DSHI_RS12200 | -

Genes: DSHI_RS03030, DSHI_RS12200, DSHI_RS05965, DSHI_RS00405, DSHI_RS03560, DSHI_RS03555, DSHI_RS00415, DSHI_RS00395, DSHI_RS17185, DSHI_RS00640

Subsystem: Valine, leucine and isoleucine biosynthesis